SRR9220335.asm1 (Gibbons-Lab/2021_microbiome_course_data): Transport, extracellular
Organism: an organism or community that the file does not name
66 reactions and 80 genes.
The model file names no subsystems; reactions are grouped by the subsystem or pathway that their identifiers have in BiGG, VMH, KEGG or MetaCyc, so a group may be only a fragment of its pathway.

- 4-Aminobutanoate [extracellular space] + H+ [extracellular space] -> 4-Aminobutanoate [cytosol] + H+ [cytosol]. 4 aminobutyrate reversible transport in via proton symport, encoded by k141_67_23.
- Acetaldehyde [extracellular space] <-> Acetaldehyde [cytosol]. Acetaldehyde reversible transport, spontaneous (no gene).
- N-Acetyl-D-mannosamine [extracellular space] + Phosphoenolpyruvate [cytosol] -> N-Acetyl-D-mannosamine 6-phosphate [cytosol] + Pyruvate [cytosol]. N-acetyl-D-mannosamine transport via PTS, encoded by k141_109_88 or k141_190_2.
- Acetate [extracellular space] -> Acetate [cytosol]. Acetate transporter, encoded by k141_99_124.
- 2-Oxoglutarate [extracellular space] + H+ [extracellular space] -> 2-Oxoglutarate [cytosol] + H+ [cytosol]. 2 oxoglutarate reversible transport via symport, encoded by k141_169_259 or k141_22_1.
- L-Alanine [extracellular space] + H+ [extracellular space] -> L-Alanine [cytosol] + H+ [cytosol]. L alanine reversible transport via proton symport, encoded by k141_238_56 or k141_61_78 or k141_99_121.
- L-Alanine [extracellular space] + Sodium [extracellular space] -> L-Alanine [cytosol] + Sodium [cytosol]. Alanine-Sodium symporter, encoded by k141_61_78 or k141_66_7 or k141_99_121.
- L-Arginine [extracellular space] + H+ [extracellular space] -> L-Arginine [cytosol] + H+ [cytosol]. L arganine reversible transport via proton symport, encoded by k141_204_15 or k141_238_56 or k141_66_7.
- L-Arginine [extracellular space] <-> L-Arginine [cytosol]. ARGtiDF, encoded by k141_66_7.
- Benzoate [extracellular space] <-> Benzoate [cytosol]. Benzoate transport (diffusion), spontaneous (no gene).
- Choline [extracellular space] + H+ [extracellular space] -> Choline [cytosol] + H+ [cytosol]. Choline transport via proton symport, encoded by k141_169_162 or k141_257_9 or k141_296_3.
- CO2 [extracellular space] <-> CO2 [cytosol]. CO2 transporter via diffusion, encoded by k141_89_33 (can also be spontaneous).
- L-Cysteine [extracellular space] + H+ [extracellular space] -> L-Cysteine [cytosol] + H+ [cytosol]. L cysteine reversible transport via proton symport, encoded by k141_169_232.
- Cytidine [extracellular space] + Sodium [extracellular space] -> Cytidine [cytosol] + Sodium [cytosol]. Cytidine transport in via sodium symport, encoded by k141_147_75 or k141_238_48 or k141_51_29.
- Deoxyadenosine [extracellular space] + H+ [extracellular space] -> Deoxyadenosine [cytosol] + H+ [cytosol]. Deoxyadenosine transport in via proton symport, encoded by k141_116_47 or k141_238_48 or k141_51_29.
- Deoxycytidine [extracellular space] + H+ [extracellular space] -> Deoxycytidine [cytosol] + H+ [cytosol]. Deoxycytidine transport in via proton symport, encoded by k141_238_48 or k141_238_51 or k141_51_29.
- Deoxyguanosine [extracellular space] + H+ [extracellular space] -> Deoxyguanosine [cytosol] + H+ [cytosol]. Deoxyguanosine transport in via proton symport, encoded by k141_51_29.
- Deoxyinosine [extracellular space] + H+ [extracellular space] -> Deoxyinosine [cytosol] + H+ [cytosol]. Deoxyinosine transport in via proton symport, encoded by k141_51_29.
- ATP [cytosol] + Deoxyribose [extracellular space] + H2O [cytosol] -> ADP [cytosol] + Deoxyribose [cytosol] + H+ [cytosol] + Phosphate [cytosol]. Deoxyribose transport via ABC system, encoded by k141_232_5 and k141_232_6 and k141_232_7 and k141_232_8.
- Deoxyuridine [extracellular space] + H+ [extracellular space] -> Deoxyuridine [cytosol] + H+ [cytosol]. Deoxyuridine transport in via proton symport, encoded by k141_238_48 or k141_51_29.
- H+ [extracellular space] + D-Lactate [extracellular space] -> H+ [cytosol] + D-Lactate [cytosol]. D lactate transport via proton symport, encoded by k141_58_12.
- Ethanolamine [extracellular space] <-> Ethanolamine [cytosol]. Ethanolamine transport via diffusion  extracellular, encoded by k141_109_61.
- Fe2+ [extracellular space] -> Fe2+ [cytosol]. Iron  II  transport, encoded by k141_122_46 or k141_153_29 or k141_180_69 or k141_196_18.
- Formate [cytosol] -> Formate [extracellular space]. Formate transport via diffusion, encoded by k141_89_5.
- D-Fructose [extracellular space] + Phosphoenolpyruvate [cytosol] -> D-Fructose 6-phosphate [cytosol] + Pyruvate [cytosol]. Fructose transport via PEP:Pyr PTS (f6p generating), encoded by k141_238_45 or (k141_122_87 and k141_122_88) or (k141_169_144 and k141_258_53) or (k141_238_45 and k141_258_55) or (k141_169_144 and k141_258_52 and k141_262_26) or (k141_169_144 and k141_258_53 and k141_262_27) or (k141_169_144 and k141_169_146 and k141_258_53 and k141_262_27).
- Fumarate [extracellular space] + 2 H+ [extracellular space] -> Fumarate [cytosol] + 2 H+ [cytosol]. Fumarate transport via proton symport (2 H), encoded by k141_245_12.
- D-Glucose [extracellular space] + H+ [extracellular space] -> D-Glucose [cytosol] + H+ [cytosol]. D-glucose transport in via proton symport, encoded by k141_147_21 or k141_292_64.
- L-Glutamine [extracellular space] + H+ [extracellular space] -> L-Glutamine [cytosol] + H+ [cytosol]. L glutamine reversible transport via proton symport, encoded by k141_238_56.
- D-Glyceraldehyde [extracellular space] <-> D-Glyceraldehyde [cytosol]. Glyceraldehyde facilitated diffusion, encoded by k141_122_59 or k141_89_33.
- Glycolate [extracellular space] + H+ [extracellular space] -> Glycolate [cytosol] + H+ [cytosol]. Glycolate transport via proton symport, reversible, encoded by k141_104_74 or k141_58_12.
- Glycerol [cytosol] <-> Glycerol [extracellular space]. Glycerol transport via channel, encoded by k141_122_59 or k141_89_33.
- Glycine [extracellular space] + H+ [extracellular space] -> Glycine [cytosol] + H+ [cytosol]. Glycine reversible transport via proton symport, encoded by k141_196_38 or k141_238_56 or k141_61_78 or k141_99_121.
- Glycine [extracellular space] + Sodium [extracellular space] -> Glycine [cytosol] + Sodium [cytosol]. Glycine transport via sodium symport, encoded by k141_99_121.
- Guanosine [extracellular space] + H+ [extracellular space] -> Guanosine [cytosol] + H+ [cytosol]. Guanosine transport in via proton symport, encoded by k141_116_47.
- Guanine [extracellular space] <-> Guanine [cytosol]. Guanine transport, encoded by k141_66_20.
- Guanine [extracellular space] + H+ [extracellular space] -> Guanine [cytosol] + H+ [cytosol]. Guanine reversible transport via proton symport, encoded by k141_147_38 or k141_303_33.
- H2O [extracellular space] <-> H2O [cytosol]. H2O transport via diffusion, encoded by k141_122_59 or k141_147_21 or k141_89_33 (can also be spontaneous).
- H+ [extracellular space] + Hypoxanthine [extracellular space] -> H+ [cytosol] + Hypoxanthine [cytosol]. Hypoxanthine reversible transport via proton symport, encoded by k141_147_38 or k141_303_33.
- H+ [extracellular space] + L-Lysine [extracellular space] -> H+ [cytosol] + L-Lysine [cytosol]. L lysine reversible transport via proton symport, encoded by k141_238_56.
- L-Lysine [extracellular space] <-> L-Lysine [cytosol]. LYStiDF, encoded by k141_238_56 or k141_66_7.
- H+ [extracellular space] + L-Lactate [extracellular space] -> H+ [cytosol] + L-Lactate [cytosol]. L lactate reversible transport via proton symport, encoded by k141_104_74 or k141_227_19 or k141_58_12.
- ATP [cytosol] + H2O [cytosol] + Maltotetraose [extracellular space] -> ADP [cytosol] + H+ [cytosol] + Maltotetraose [cytosol] + Phosphate [cytosol]. Maltotetraose transport via ABC system (EC 3.6.3), encoded by k141_117_29 and k141_117_30 and k141_117_31.
- H+ [extracellular space] + Maltose [extracellular space] -> H+ [cytosol] + Maltose [cytosol]. Maltose transport in via proton symport, encoded by k141_99_161.
- 2 H+ [extracellular space] + L-Malate [extracellular space] -> 2 H+ [cytosol] + L-Malate [cytosol]. Malate transport via proton symport (2 H), encoded by k141_245_12.
- H+ [extracellular space] + D-Mannose [extracellular space] -> H+ [cytosol] + D-Mannose [cytosol]. D mannose transport in via proton symport, encoded by k141_78_17 or k141_99_161.
- Sodium [extracellular space] -> Sodium [cytosol]. Sodium transport (uniport), encoded by k141_147_21 or k141_242_58.
- H+ [extracellular space] + Sodium [cytosol] -> H+ [cytosol] + Sodium [extracellular space]. Sodium proton antiporter  HNA is 11, encoded by k141_242_58 or k141_244_1 or k141_244_29 or k141_306_6 or k141_66_15 or k141_99_133 or k141_99_66.
- Ammonium [extracellular space] <-> Ammonium [cytosol]. Ammonia reversible transport, encoded by k141_122_59 or k141_66_41.
- H+ [extracellular space] + NMN [extracellular space] -> H+ [cytosol] + NMN [cytosol]. Nmntp, encoded by k141_116_18.
- H+ [extracellular space] + Phosphate [extracellular space] -> H+ [cytosol] + Phosphate [cytosol]. Phosphate reversible transport via symport, encoded by k141_119_49 or k141_324_77.
- H+ [extracellular space] + (R)-Pantothenate [extracellular space] -> H+ [cytosol] + (R)-Pantothenate [cytosol]. Pantothenate reversible transport via proton symport, encoded by k141_242_57.
- H+ [extracellular space] + L-Proline [extracellular space] -> H+ [cytosol] + L-Proline [cytosol]. L proline reversible transport via proton symport, encoded by k141_215_29 or k141_242_11 or k141_245_17 or k141_254_138 or k141_327_35.
- Sodium [extracellular space] + L-Proline [extracellular space] -> Sodium [cytosol] + L-Proline [cytosol]. Na+/Proline-L symporter, encoded by k141_254_138.
- H+ [extracellular space] + Pyruvate [extracellular space] -> H+ [cytosol] + Pyruvate [cytosol]. Pyruvate transport in via proton symport, encoded by k141_119_49.
- H+ [extracellular space] + Spermidine [cytosol] -> H+ [cytosol] + Spermidine [extracellular space]. Spermidine transport in via proton antiport, encoded by k141_185_45.
- H+ [extracellular space] + Succinate [extracellular space] -> H+ [cytosol] + Succinate [cytosol]. Succinate transport via proton symport, encoded by k141_169_259 or k141_245_12 or k141_61_5.
- Sodium [extracellular space] + Thymidine [extracellular space] -> Sodium [cytosol] + Thymidine [cytosol]. Thymidine transport in via sodium symport, encoded by k141_147_75 or k141_238_48 or k141_51_29.
- Thymine [extracellular space] <-> Thymine [cytosol]. Thymine reversible transport via facilated diffusion, encoded by k141_66_20.
- Uracil [extracellular space] <-> Uracil [cytosol]. Uracil transport via facilated diffusion, encoded by k141_109_13 or k141_66_20.
- Urea [extracellular space] <-> Urea [cytosol]. Urea transport via facilitate diffusion, encoded by k141_122_59 or k141_147_21 or k141_89_33.
- H+ [extracellular space] + Uridine [extracellular space] -> H+ [cytosol] + Uridine [cytosol]. Uridine transport in via proton symport, encoded by k141_238_48 or k141_238_51 or k141_51_29.
- H+ [extracellular space] + Xanthosine [extracellular space] -> H+ [cytosol] + Xanthosine [cytosol]. Xanthosine transport in via proton symport, encoded by k141_116_47.
- D-Xylose [extracellular space] <-> D-Xylose [cytosol]. D xylose reversible transport, encoded by k141_104_134 or (k141_169_144 and k141_169_146 and k141_258_60).
- Ornithine [extracellular space] <-> Ornithine [cytosol]. Ornithine transport via diffusion, encoded by k141_66_7.
- Ornithine [cytosol] + Putrescine [extracellular space] <-> Ornithine [extracellular space] + Putrescine [cytosol]. Putrescine/ornithine antiporter, encoded by k141_116_87.
- H+ [extracellular space] + Ornithine [extracellular space] -> H+ [cytosol] + Ornithine [cytosol]. Orntithine reversible transport in via proton symport, encoded by k141_238_56.

Genes: k141_67_23, k141_109_88, k141_190_2, k141_99_124, k141_169_259, k141_22_1, k141_238_56, k141_61_78, k141_99_121, k141_66_7, k141_204_15, k141_169_162, k141_257_9, k141_296_3, k141_89_33, k141_169_232, k141_147_75, k141_238_48, k141_51_29, k141_116_47, k141_238_51, k141_232_5, k141_232_6, k141_232_7, k141_232_8, k141_58_12, k141_109_61, k141_122_46, k141_153_29, k141_180_69, k141_196_18, k141_89_5, k141_238_45, k141_122_87, k141_122_88, k141_169_144, k141_258_53, k141_258_55, k141_258_52, k141_262_26, k141_262_27, k141_169_146, k141_245_12, k141_147_21, k141_292_64, k141_122_59, k141_104_74, k141_196_38, k141_66_20, k141_147_38, k141_303_33, k141_227_19, k141_117_29, k141_117_30, k141_117_31, k141_99_161, k141_78_17, k141_242_58, k141_244_1, k141_244_29, k141_306_6, k141_66_15, k141_99_133, k141_99_66, k141_66_41, k141_116_18, k141_119_49, k141_324_77, k141_242_57, k141_215_29, k141_242_11, k141_245_17, k141_254_138, k141_327_35, k141_116_87, k141_185_45, k141_61_5, k141_109_13, k141_104_134, k141_258_60